A KEGG organism pathway
Organism: Cutibacterium acnes 6609 (Prokaryotes > Bacteria > Actinomycetota > Cutibacterium)
Genes are placed on KEGG's reference pathway by orthology. The organism may not use every step.

Reactions
1-Hydroxymethylnaphthalene => 1-Naphthaldehyde. 1-Hydroxymethylnaphthalene + NAD+ <=> 1-Naphthaldehyde + NADH + H+ (R06917, EC 1.1.1.1). Catalysed by alcohol dehydrogenase, propanol-preferring: TIB1ST10_02780.
(2-Naphthyl)methanol => 2-Naphthaldehyde. (2-Naphthyl)methanol + NAD+ <=> 2-Naphthaldehyde + NADH + H+ (R06927, EC 1.1.1.1). Catalysed by alcohol dehydrogenase, propanol-preferring: TIB1ST10_02780.

Name of this pathway: Naphthalene degradation - Cutibacterium acnes 6609
KEGG pathway pcn00626
Class: Metabolism > Xenobiotics biodegradation and metabolism
